Path2Models BMID000000141998: D-Glutamine and D-glutamate metabolism
Organism: Drosophila melanogaster
7 reactions and 10 genes.
The model assigns no subsystems; reactions are grouped by the KEGG pathway of their KEGG reaction, so a group may be only a fragment of its pathway. Arrows are two-way because the pipeline did not curate directions.

- H2O + L-glutamine zwitterion <-> NH4(+) + L-glutamate in the intracellular. L-Glutamine amidohydrolase (EC 1.4.1.13, 1.4.7.1, 3.5.1.2, 3.5.1.38, 4.3.3.6, 6.3.5.4, 6.3.5.5), encoded by GLS or Gs2 or Gs1 or MetaCyc_FBGN0033765_MONOMER.
- H2O + NAD(+) + L-glutamate <-> H(+) + NADH(2-) + NH4(+) + 2-oxoglutarate in the intracellular. L-glutamate:NAD+ oxidoreductase (deaminating) (EC 1.4.1.2, 1.4.1.3, 1.4.1.4), encoded by bb8 or Gdh or CG9674.
- H2O + NADP(+) + L-glutamate <-> H(+) + NH4(+) + 2-oxoglutarate + NADPH in the intracellular. L-Glutamate:NADP+ oxidoreductase (deaminating) (EC 1.4.1.13, 1.4.1.2, 1.4.1.3, 1.4.1.4), encoded by bb8 or Gdh or CG9674 or MetaCyc_FBGN0001142_MONOMER or MetaCyc_FBGN0001098_MONOMER or MetaCyc_FBGN0039071_MONOMER.
- NH4(+) + D-glutamate <-> D-glutamine + H2O in the intracellular. D-Glutamine amidohydrolase (EC 3.5.1.2, 3.5.1.35, 3.5.1.38), encoded by GLS.
- L-glutamate <-> D-glutamate in the intracellular. glutamate racemase (EC 5.1.1.3), no gene assigned.
- H(+) + ADP + phosphate + UDP-N-acetylmuramoyl-L-alanyl-D-glutamate(4-) <-> UDP-N-acetylmuramoyl-L-alaninate(3-) + ATP + D-glutamate in the intracellular. UDP-N-acetylmuramoyl-L-alanine:D-glutamate ligase(ADP-forming) (EC 6.3.2.9), no gene assigned.
- H(+) + UDP-N-acetylmuramoyl-L-alaninate(3-) + ADP + phosphate <-> ATP + L-alanine zwitterion + UDP-N-acetyl-alpha-D-muramate in the intracellular. UDP-N-acetylmuramate:L-alanine ligase (ADP-forming) (EC 6.3.2.8), no gene assigned.

Genes: bb8, Gdh, CG9674, MetaCyc_FBGN0001142_MONOMER, MetaCyc_FBGN0001098_MONOMER, MetaCyc_FBGN0039071_MONOMER, GLS, Gs2, Gs1, MetaCyc_FBGN0033765_MONOMER